One subsystem of EMBL GEMs Bacillus indicus DSM 16189, a genome-scale metabolic model of Bacillus indicus DSM 16189: 3 reactions and 2 genes.
The model file names no subsystems; reactions are grouped by the subsystem or pathway that their identifiers have in BiGG, VMH, KEGG or MetaCyc, so a group may be only a fragment of its pathway.

reaction | equation | compartment | EC | gene rule | PMID
Glycerate kinase | ATP + (R)-Glycerate → 3-Phospho-D-glycerate + ADP + H+ | cytosol | 2.7.1.31 | WP_029281868.1 | -
Glycolate dehydrogenase (NAD) | Glyoxylate + H+ + NADH → Glycolate + NAD+ | cytosol | 1.1.1.79 | WP_029566658.1 | -
Glycolate dehydrogenase (NADP) | Glyoxylate + H+ + NADPH → Glycolate + NADP+ | cytosol | 1.1.1.79 | WP_029566658.1 | -

Subsystem: Glyoxylate Metabolism